One subsystem of ModelinRefCondition_s7p (SystemsBioinformatics/cbmpy), a genome-scale metabolic model of an organism or community that the file does not name: 6 reactions.
The model file names no subsystems; reactions are grouped by the subsystem or pathway that their identifiers have in BiGG, VMH, KEGG or MetaCyc, so a group may be only a fragment of its pathway.

1. Glutamate Decarboxylase, EC 4.1.1.15
   H+ + L-Glutamate -> CO2 + 4-Aminobutanoate  (cytosol)

2. glutamate dehydrogenase (NADP), EC 1.4.1.13, 1.4.1.3, 1.4.1.4
   H2O + Nicotinamide adenine dinucleotide phosphate + L-Glutamate <-> H+ + Nicotinamide adenine dinucleotide phosphate - reduced + 2-Oxoglutarate + Ammonium  (cytosol)

3. glutamate synthase (NADH2), EC 1.4.1.14
   H+ + Nicotinamide adenine dinucleotide - reduced + 2-Oxoglutarate + L-Glutamine -> Nicotinamide adenine dinucleotide + 2 L-Glutamate  (cytosol)

4. glutamine synthetase, EC 6.3.1.2
   ATP + L-Glutamate + Ammonium -> ADP + H+ + Phosphate + L-Glutamine  (cytosol)

5. glutaminase, EC 1.4.1.13, 1.4.7.1, 3.5.1.2
   H2O + L-Glutamine -> L-Glutamate + Ammonium  (cytosol)

6. glutamyl-tRNA(Gln) amidotransferase, EC 6.3.5.7
   ATP + H2O + L-Glutamine + L-Glutamyl-tRNA(Gln) -> ADP + H+ + Phosphate + L-Glutamate + L-Glutaminyl-tRNA(Gln)  (cytosol)

Subsystem: Glutamate metabolism